A KEGG organism pathway
Organism: Cohnella candida (Prokaryotes > Bacteria > Bacilli > Cohnella) (part 4 of 7)
Genes are placed on KEGG's reference pathway by orthology. The organism may not use every step.

[Reaction sequence 55 (genes listed for only part of it)]
2. Urate <=> 5-Hydroxyisourate. Urate + NADH + H+ + Oxygen <=> 5-Hydroxyisourate + NAD+ + H2O (R09514, EC 1.14.13.113). Catalysed by FAD-dependent urate hydroxylase: EAV92_14900.
3. 5-Hydroxyisourate <=> 5-Hydroxy-2-oxo-4-ureido-2,5-dihydro-1H-imidazole-5-carboxylate. 5-Hydroxyisourate + H2O <=> 5-Hydroxy-2-oxo-4-ureido-2,5-dihydro-1H-imidazole-5-carboxylate (R06601, EC 3.5.2.17). Catalysed by 5-hydroxyisourate hydrolase: uraH (EAV92_12775).
4. 5-Hydroxy-2-oxo-4-ureido-2,5-dihydro-1H-imidazole-5-carboxylate <=> (S)-Allantoin. 5-Hydroxy-2-oxo-4-ureido-2,5-dihydro-1H-imidazole-5-carboxylate <=> (S)-Allantoin + CO2 (R06604, EC 4.1.1.97). Catalysed by 2-oxo-4-hydroxy-4-carboxy-5-ureidoimidazoline decarboxylase: uraD (EAV92_12780).
5. (S)-Allantoin <=> Allantoate. (S)-Allantoin + H2O <=> Allantoate (R02425, EC 3.5.2.5). Catalysed by allantoinase: EAV92_12770.
6. Allantoate <=> Urea. Reaction R02422. No gene is listed for this step.

[Reaction sequence 56 (genes listed for only part of it)]
1. Chorismate <=> 3-[(1-Carboxyvinyl)oxy]benzoate. Chorismate <=> 3-[(1-Carboxyvinyl)oxy]benzoate + H2O (R10666, EC 4.2.1.151). Catalysed by chorismate dehydratase: EAV92_09165.
2. 3-[(1-Carboxyvinyl)oxy]benzoate <=> 6-Amino-6-deoxyfutalosine. S-Adenosyl-L-methionine + 3-[(1-Carboxyvinyl)oxy]benzoate + H2O <=> 6-Amino-6-deoxyfutalosine + L-Methionine + HCO3- (R10667, EC 2.5.1.120). Catalysed by aminodeoxyfutalosine synthase: mqnE (EAV92_01450).
3. 6-Amino-6-deoxyfutalosine <=> Futalosine. Reaction R10695. No gene is listed for this step.
4. Futalosine <=> Dehypoxanthine futalosine. Futalosine + H2O <=> Dehypoxanthine futalosine + Hypoxanthine (R08587, EC 3.2.2.26). Catalysed by futalosine hydrolase: EAV92_18065.
5. Dehypoxanthine futalosine <=> Cyclic dehypoxanthine futalosine. Dehypoxanthine futalosine + S-Adenosyl-L-methionine <=> Cyclic dehypoxanthine futalosine + 5'-Deoxyadenosine + L-Methionine (R08588, EC 1.21.98.1). Catalysed by cyclic dehypoxanthinyl futalosine synthase: mqnC (EAV92_13910).
6. Cyclic dehypoxanthine futalosine <=> 1,4-Dihydroxy-6-naphthoate. Cyclic dehypoxanthine futalosine <=> 1,4-Dihydroxy-6-naphthoate + Glycerone (R08589, EC 4.1.99.29). Catalysed by 5,8-dihydroxy-2-naphthoate synthase: EAV92_18070.

[Reaction sequence 57 (genes listed for only part of it)]
1. D-Gluconic acid <=> 2-Dehydro-3-deoxy-D-gluconate. Reaction R01538. No gene is listed for this step.
2. 2-Dehydro-3-deoxy-D-gluconate <=> 2-Dehydro-3-deoxy-6-phospho-D-gluconate. ATP + 2-Dehydro-3-deoxy-D-gluconate <=> ADP + 2-Dehydro-3-deoxy-6-phospho-D-gluconate (R01541, EC 2.7.1.45). Catalysed by 2-dehydro-3-deoxygluconokinase: EAV92_14590, EAV92_21595.
3. 2-Dehydro-3-deoxy-6-phospho-D-gluconate <=> D-Glyceraldehyde 3-phosphate + Pyruvate (R05605, EC 4.1.2.14). Catalysed by 2-dehydro-3-deoxyphosphogluconate aldolase / (4S)-4-hydroxy-2-oxoglutarate aldolase: eda (EAV92_14595), EAV92_21610.
4. D-Glyceraldehyde 3-phosphate <=> 3-Phospho-D-glyceroyl phosphate. Reaction R01061 (gap), as in step 6 of reaction sequence 8.
5. 3-Phospho-D-glyceroyl phosphate <=> 3-Phospho-D-glycerate. Reaction R01512 (EAV92_20660), as in step 7 of reaction sequence 8.

[Reaction sequence 58 (genes listed for only part of it)]
1. AMP <=> IMP. Reaction R00181. No gene is listed for this step.
2. IMP <=> Inosine. Reaction R01126. No gene is listed for this step.
3. From the substrate of step 1: AMP <=> Adenosine. Reaction R00183. No gene is listed for this step.
4. Adenosine <=> Inosine. Adenosine + H2O <=> Inosine + Ammonia (R01560, EC 3.5.4.4). Catalysed by purine-nucleoside/S-methyl-5'-thioadenosine phosphorylase / adenosine deaminase: pgeF.
5. Inosine <=> Hypoxanthine. Inosine + Orthophosphate <=> Hypoxanthine + alpha-D-Ribose 1-phosphate (R01863, EC 2.4.2.1). Catalysed by purine-nucleoside phosphorylase: EAV92_09530, EAV92_11565; purine-nucleoside/S-methyl-5'-thioadenosine phosphorylase / adenosine deaminase: pgeF; purine/pyrimidine-nucleoside phosphorylase: EAV92_14420.
6. Hypoxanthine <=> Xanthine. Hypoxanthine + NAD+ + H2O <=> Xanthine + NADH + H+ (R01768, EC 1.17.1.4). Catalysed by xanthine dehydrogenase molybdenum-binding subunit: pucD; xanthine dehydrogenase FAD-binding subunit: EAV92_12800; xanthine dehydrogenase iron-sulfur-binding subunit: EAV92_12790.
7. Xanthine <=> Urate. Reaction R02103 (pucD, EAV92_12800, EAV92_12790), as in step 1 of reaction sequence 55.

[Reaction sequence 59]
1. Chorismate <=> Prephenate (R01715, EC 5.4.99.5). Catalysed by chorismate mutase: aroH (EAV92_09135); chorismate mutase: EAV92_11835.
2. Prephenate <=> Phenylpyruvate. Prephenate <=> Phenylpyruvate + H2O + CO2 (R01373, EC 4.2.1.51). Catalysed by prephenate dehydratase: pheA (EAV92_11820).
3. Phenylpyruvate <=> L-Phenylalanine. L-Phenylalanine + 2-Oxoglutarate <=> Phenylpyruvate + L-Glutamate (R00694, EC 2.6.1.9). Catalysed by histidinol-phosphate aminotransferase: EAV92_08100, EAV92_09100.

[Reaction sequence 60]
1. Chorismate <=> Prephenate. Reaction R01715 (aroH, EAV92_11835), as in step 1 of reaction sequence 59.
2. Prephenate <=> 3-(4-Hydroxyphenyl)pyruvate. Prephenate + NAD+ <=> 3-(4-Hydroxyphenyl)pyruvate + CO2 + NADH + H+ (R01728, EC 1.3.1.12). Catalysed by prephenate dehydrogenase: EAV92_09095.
3. 3-(4-Hydroxyphenyl)pyruvate <=> L-Tyrosine. L-Tyrosine + 2-Oxoglutarate <=> 3-(4-Hydroxyphenyl)pyruvate + L-Glutamate (R00734, EC 2.6.1.9). Catalysed by histidinol-phosphate aminotransferase: EAV92_08100, EAV92_09100.

[Reaction sequence 61 (genes listed for only part of it)]
1. Tetrahydrofolate <=> 5,10-Methylenetetrahydrofolate. 5,10-Methylenetetrahydrofolate + Glycine + H2O <=> Tetrahydrofolate + L-Serine (R00945, EC 2.1.2.1). Catalysed by glycine hydroxymethyltransferase: EAV92_17660.
2. 5,10-Methylenetetrahydrofolate <=> 5,10-Methenyltetrahydrofolate. 5,10-Methylenetetrahydrofolate + NADP+ <=> 5,10-Methenyltetrahydrofolate + NADPH (R01220, EC 1.5.1.5). Catalysed by methylenetetrahydrofolate dehydrogenase (NADP+) / methenyltetrahydrofolate cyclohydrolase: folD (EAV92_09765), EAV92_21200.
3. 5,10-Methenyltetrahydrofolate <=> 10-Formyltetrahydrofolate. 5,10-Methenyltetrahydrofolate + H2O <=> 10-Formyltetrahydrofolate + H+ (R01655, EC 3.5.4.9). Catalysed by methylenetetrahydrofolate dehydrogenase (NADP+) / methenyltetrahydrofolate cyclohydrolase: folD, EAV92_21200.
4. 10-Formyltetrahydrofolate <=> Tetrahydrofolate. Reaction R00943. No gene is listed for this step.

[Reaction sequence 62 (genes listed for only part of it)]
1. Pyruvate <=> (R)-2-Methylmalate. Reaction R07399. No gene is listed for this step.
2. (R)-2-Methylmalate <=> 2-Methylmaleate. (R)-2-Methylmalate <=> 2-Methylmaleate + H2O (R03896, EC 4.2.1.35). Catalysed by 3-isopropylmalate/(R)-2-methylmalate dehydratase large subunit: leuC; 3-isopropylmalate/(R)-2-methylmalate dehydratase small subunit: leuD.
3. 2-Methylmaleate <=> D-erythro-3-Methylmalate. 2-Methylmaleate + H2O <=> D-erythro-3-Methylmalate (R03898, EC 4.2.1.35). Catalysed by 3-isopropylmalate/(R)-2-methylmalate dehydratase large subunit: leuC; 3-isopropylmalate/(R)-2-methylmalate dehydratase small subunit: leuD.
4. D-erythro-3-Methylmalate <=> 2-Oxobutanoate. 2-Oxobutanoate + CO2 + NADH + H+ <=> D-erythro-3-Methylmalate + NAD+ (R00994, EC 1.1.1.85). Catalysed by 3-isopropylmalate dehydrogenase: leuB.

[Reaction sequence 63 (genes listed for only part of it)]
1. Glycine + Lipoylprotein <=> [Protein]-S8-aminomethyldihydrolipoyllysine + CO2 (R03425, EC 1.4.4.2). Catalysed by glycine cleavage system P protein (glycine dehydrogenase) subunit 1: EAV92_24155; glycine cleavage system P protein (glycine dehydrogenase) subunit 2: EAV92_24160.
2. [Protein]-S8-aminomethyldihydrolipoyllysine + Tetrahydrofolate <=> Dihydrolipoylprotein + 5,10-Methylenetetrahydrofolate + Ammonia. Reaction R04125. No gene is listed for this step.
3. Dihydrolipoylprotein <=> Lipoylprotein. Dihydrolipoylprotein + NAD+ <=> Lipoylprotein + NADH + H+ (R03815, EC 1.8.1.4). Catalysed by dihydrolipoyl dehydrogenase: lpdA.
4. From the substrate of step 2: Glycine + Tetrahydrofolate <=> Ammonia + 5,10-Methylenetetrahydrofolate. Glycine + Tetrahydrofolate + NAD+ <=> 5,10-Methylenetetrahydrofolate + Ammonia + CO2 + NADH + H+ (R01221, EC 1.4.1.27). Catalysed by glycine cleavage system P protein (glycine dehydrogenase) subunit 1: EAV92_24155; glycine cleavage system P protein (glycine dehydrogenase) subunit 2: EAV92_24160; dihydrolipoyl dehydrogenase: lpdA.

[Reaction sequence 64 (genes listed for only part of it)]
1. Betaine <=> N,N-Dimethylglycine. Reaction R13016. No gene is listed for this step.
2. N,N-Dimethylglycine <=> Sarcosine. Reaction R01564 or R01565 or R13028. No gene is listed for this step.
3. Sarcosine <=> Glycine. Sarcosine + H2O + Oxygen <=> Glycine + Formaldehyde + Hydrogen peroxide (R00610, EC 1.5.3.1). Catalysed by sarcosine oxidase: EAV92_00550, EAV92_13195.
4. Glycine <=> L-Serine. Reaction R00945 (EAV92_17660), as in step 1 of reaction sequence 61.
5. L-Serine <=> Pyruvate. L-Serine <=> Pyruvate + Ammonia (R00220, EC 4.3.1.19). Catalysed by threonine dehydratase: ilvA (EAV92_22525).

[Reaction sequence 65 (genes listed for only part of it)]
1. D-Fructose 6-phosphate <=> D-Mannose 6-phosphate. D-Mannose 6-phosphate <=> D-Fructose 6-phosphate (R00772, EC 5.3.1.8). Catalysed by mannose-6-phosphate isomerase: EAV92_14305.
2. D-Mannose 6-phosphate <=> D-Mannose 1-phosphate. Reaction R01818. No gene is listed for this step.
3. D-Mannose 1-phosphate <=> GDP-mannose. GTP + D-Mannose 1-phosphate <=> Diphosphate + GDP-mannose (R00885, EC 2.7.7.13). Catalysed by mannose-1-phosphate guanylyltransferase: EAV92_00610; mannose-1-phosphate guanylyltransferase: EAV92_15335.
4. GDP-mannose <=> GDP-4-dehydro-6-deoxy-D-mannose. Reaction R00888 (gmd), as in step 1 of reaction sequence 44.
5. GDP-4-dehydro-6-deoxy-D-mannose <=> GDP-4-amino-4,6-dideoxy-alpha-D-mannose. Reaction R10460. No gene is listed for this step.

[Further reactions]
- (S)-3-Hydroxyhexadecanoyl-CoA <=> 3-Oxopalmitoyl-CoA. (S)-3-Hydroxyhexadecanoyl-CoA + NAD+ <=> 3-Oxopalmitoyl-CoA + NADH + H+ (R04737, EC 1.1.1.35). Catalysed by 3-hydroxyacyl-CoA dehydrogenase: EAV92_15785.
- 3-Oxopalmitoyl-CoA <=> Tetradecanoyl-CoA + Acetyl-CoA. Tetradecanoyl-CoA + Acetyl-CoA <=> CoA + 3-Oxopalmitoyl-CoA (R03991, EC 2.3.1.16). Catalysed by acetyl-CoA acyltransferase: EAV92_15780, EAV92_22545.
- (S)-3-Hydroxytetradecanoyl-CoA <=> 3-Oxotetradecanoyl-CoA. (S)-3-Hydroxytetradecanoyl-CoA + NAD+ <=> 3-Oxotetradecanoyl-CoA + NADH (R04739, EC 1.1.1.35). Catalysed by 3-hydroxyacyl-CoA dehydrogenase: EAV92_15785.
- 3-Oxotetradecanoyl-CoA <=> Lauroyl-CoA + Acetyl-CoA. Lauroyl-CoA + Acetyl-CoA <=> CoA + 3-Oxotetradecanoyl-CoA (R03858, EC 2.3.1.16). Catalysed by acetyl-CoA acyltransferase: EAV92_15780, EAV92_22545.
- (S)-3-Hydroxydodecanoyl-CoA <=> 3-Oxododecanoyl-CoA. (S)-3-Hydroxydodecanoyl-CoA + NAD+ <=> 3-Oxododecanoyl-CoA + NADH + H+ (R04741, EC 1.1.1.35). Catalysed by 3-hydroxyacyl-CoA dehydrogenase: EAV92_15785.
- 3-Oxododecanoyl-CoA <=> Decanoyl-CoA + Acetyl-CoA. Decanoyl-CoA + Acetyl-CoA <=> CoA + 3-Oxododecanoyl-CoA (R04742, EC 2.3.1.16). Catalysed by acetyl-CoA acyltransferase: EAV92_15780, EAV92_22545.
- (S)-Hydroxydecanoyl-CoA <=> 3-Oxodecanoyl-CoA. (S)-Hydroxydecanoyl-CoA + NAD+ <=> 3-Oxodecanoyl-CoA + NADH + H+ (R04743, EC 1.1.1.35). Catalysed by 3-hydroxyacyl-CoA dehydrogenase: EAV92_15785.
- 3-Oxodecanoyl-CoA <=> Octanoyl-CoA + Acetyl-CoA. Octanoyl-CoA + Acetyl-CoA <=> CoA + 3-Oxodecanoyl-CoA (R03778, EC 2.3.1.16). Catalysed by acetyl-CoA acyltransferase: EAV92_15780, EAV92_22545.
- (S)-3-Hydroxyoctanoyl-CoA <=> 3-Oxooctanoyl-CoA. (S)-3-Hydroxyoctanoyl-CoA + NAD+ <=> 3-Oxooctanoyl-CoA + NADH + H+ (R04745, EC 1.1.1.35). Catalysed by 3-hydroxyacyl-CoA dehydrogenase: EAV92_15785.
- 3-Oxooctanoyl-CoA <=> Hexanoyl-CoA + Acetyl-CoA. Hexanoyl-CoA + Acetyl-CoA <=> CoA + 3-Oxooctanoyl-CoA (R04747, EC 2.3.1.16). Catalysed by acetyl-CoA acyltransferase: EAV92_15780, EAV92_22545.
- (S)-Hydroxyhexanoyl-CoA <=> 3-Oxohexanoyl-CoA. (S)-Hydroxyhexanoyl-CoA + NAD+ <=> 3-Oxohexanoyl-CoA + NADH + H+ (R04748, EC 1.1.1.35). Catalysed by 3-hydroxyacyl-CoA dehydrogenase: EAV92_15785.
- 3-Oxohexanoyl-CoA <=> Butanoyl-CoA + Acetyl-CoA. Acetyl-CoA + Butanoyl-CoA <=> CoA + 3-Oxohexanoyl-CoA (R01177, EC 2.3.1.16, 2.3.1.9). Catalysed by acetyl-CoA C-acetyltransferase: EAV92_11115; acetyl-CoA acyltransferase: EAV92_15780, EAV92_22545.
- (S)-3-Hydroxybutanoyl-CoA <=> Acetoacetyl-CoA. (S)-3-Hydroxybutanoyl-CoA + NAD+ <=> Acetoacetyl-CoA + NADH + H+ (R01975, EC 1.1.1.35). Catalysed by 3-hydroxyacyl-CoA dehydrogenase: EAV92_15785.
- Acetoacetyl-CoA <=> Acetyl-CoA. 2 Acetyl-CoA <=> CoA + Acetoacetyl-CoA (R00238, EC 2.3.1.16, 2.3.1.9). Catalysed by acetyl-CoA C-acetyltransferase: EAV92_11115; acetyl-CoA acyltransferase: EAV92_15780, EAV92_22545.
- Propenoyl-CoA <=> Propanoyl-CoA. Propanoyl-CoA + NADP+ <=> Propenoyl-CoA + NADPH + H+ (R00919, EC 1.3.1.-). Catalysed by acrylyl-CoA reductase (NADPH): EAV92_22030.
- 3-Oxo-OPC8-CoA <=> OPC6-CoA. OPC6-CoA + Acetyl-CoA <=> CoA + 3-Oxo-OPC8-CoA (R07891, EC 2.3.1.16). Catalysed by acetyl-CoA acyltransferase: EAV92_15780, EAV92_22545.
- 3-Oxo-OPC6-CoA <=> OPC4-CoA. OPC4-CoA + Acetyl-CoA <=> CoA + 3-Oxo-OPC6-CoA (R07895, EC 2.3.1.16). Catalysed by acetyl-CoA acyltransferase: EAV92_15780, EAV92_22545.
- 3-Oxo-OPC4-CoA <=> (+)-7-Isojasmonic acid CoA. (+)-7-Isojasmonic acid CoA + Acetyl-CoA <=> CoA + 3-Oxo-OPC4-CoA (R07899, EC 2.3.1.16). Catalysed by acetyl-CoA acyltransferase: EAV92_15780, EAV92_22545.
- Phosphoenolpyruvate <=> Oxaloacetate. Orthophosphate + Oxaloacetate <=> H2O + Phosphoenolpyruvate + CO2 (R00345, EC 4.1.1.31). Catalysed by phosphoenolpyruvate carboxylase: EAV92_16335.
- 2-Oxoglutarate <=> L-Glutamate. L-Glutamate + NADP+ + H2O <=> 2-Oxoglutarate + Ammonia + NADPH + H+ (R00248, EC 1.4.1.13, 1.4.1.4). Catalysed by glutamate dehydrogenase (NADP+): EAV92_07190; glutamate synthase (NADPH) large chain: EAV92_15475; glutamate synthase (NADPH) small chain: EAV92_08255.
- trans-Anhydromevalonate 5-phosphate <=> Isopentenyl phosphate. trans-Anhydromevalonate 5-phosphate <=> Isopentenyl phosphate + CO2 (R12895, EC 4.1.1.126). Catalysed by flavin prenyltransferase: EAV92_09170.
- Dolichyl phosphate D-mannose + [Protein]-L-serine <=> (Man)1 (Ser/Thr)1. Dolichyl phosphate D-mannose + [Protein]-L-serine <=> Dolichyl phosphate + G13027 (R07620, EC 2.4.1.109). Catalysed by dolichyl-phosphate-mannose-protein mannosyltransferase: EAV92_00695.
- 5-Aminopentanoate <=> 5-Oxopentanoate. 5-Aminopentanoate + 2-Oxoglutarate <=> 5-Oxopentanoate + L-Glutamate (R02274, EC 2.6.1.48). Catalysed by 4-aminobutyrate aminotransferase / (S)-3-amino-2-methylpropionate transaminase / 5-aminovalerate transaminase: gabT (EAV92_07135).
- 1,4-Dihydroxy-2-naphthoyl-CoA <=> 1,4-Dihydroxy-2-naphthoate. 1,4-Dihydroxy-2-naphthoyl-CoA + H2O <=> 1,4-Dihydroxy-2-naphthoate + CoA (R07262, EC 3.1.2.28). Catalysed by 1,4-dihydroxy-2-naphthoyl-CoA hydrolase: EAV92_06080.
- L-2-Aminoadipate <=> 2-Oxoadipate. L-2-Aminoadipate + 2-Oxoglutarate <=> 2-Oxoadipate + L-Glutamate (R01939, EC 2.6.1.39). Catalysed by 2-aminoadipate transaminase: EAV92_13715, EAV92_14200.
- D-Glycerate <=> 2-Phospho-D-glycerate. D-Glycerate + ATP <=> 2-Phospho-D-glycerate + ADP (R08572, EC 2.7.1.165). Catalysed by glycerate 2-kinase: EAV92_05430.
- 2-Phosphoglycolate <=> Glycolate. 2-Phosphoglycolate + H2O <=> Glycolate + Orthophosphate (R01334, EC 3.1.3.18). Catalysed by phosphoglycolate phosphatase: EAV92_12170.
- Glycolate + Oxygen <=> Glyoxylate + Hydrogen peroxide (R00475, EC 1.1.3.15). Catalysed by glycolate dehydrogenase FAD-linked subunit: EAV92_11290; glycolate dehydrogenase iron-sulfur subunit: EAV92_11285.
- Glyoxylate + L-Glutamate <=> 2-Oxoglutarate + Glycine. Glycine + 2-Oxoglutarate <=> Glyoxylate + L-Glutamate (R00372, EC 2.6.1.-). Catalysed by 2-aminoadipate transaminase: EAV92_13715, EAV92_14200.
- Glyoxylate <=> Glycine. L-Alanine + Glyoxylate <=> Pyruvate + Glycine (R00369, EC 2.6.1.-). Catalysed by 2-aminoadipate transaminase: EAV92_13715, EAV92_14200.
- Uridine <=> alpha-D-Ribose 1-phosphate. Uridine + Orthophosphate <=> Uracil + alpha-D-Ribose 1-phosphate (R01876, EC 2.4.2.2). Catalysed by pyrimidine-nucleoside phosphorylase: EAV92_11570; purine/pyrimidine-nucleoside phosphorylase: EAV92_14420.
- Guanosine <=> alpha-D-Ribose 1-phosphate. Guanosine + Orthophosphate <=> Guanine + alpha-D-Ribose 1-phosphate (R02147, EC 2.4.2.1). Catalysed by purine-nucleoside phosphorylase: EAV92_09530, EAV92_11565; purine-nucleoside/S-methyl-5'-thioadenosine phosphorylase / adenosine deaminase: pgeF; purine/pyrimidine-nucleoside phosphorylase: EAV92_14420.
- D-Ribulose 1-phosphate <=> Glycerone phosphate. D-Ribulose 1-phosphate <=> Glycerone phosphate + Glycolaldehyde (R12696, EC 4.1.2.17). Catalysed by L-fuculose-phosphate aldolase: EAV92_10200.
- Adenylyl-[sulfur-carrier protein] <=> Thiocarboxy-[sulfur-carrier protein]. [Enzyme]-S-sulfanylcysteine + Adenylyl-[sulfur-carrier protein] + Reduced acceptor <=> AMP + Thiocarboxy-[sulfur-carrier protein] + [Enzyme]-cysteine + Acceptor (R07461, EC 2.8.1.4). Catalysed by tRNA uracil 4-sulfurtransferase: thiI (EAV92_03815).
- Thiamin monophosphate <=> Thiamin diphosphate. ATP + Thiamin monophosphate <=> ADP + Thiamin diphosphate (R00617, EC 2.7.4.16). Catalysed by thiamine-monophosphate kinase: thiL (EAV92_15125).
- Demethylmenaquinol <=> Menaquinol. Demethylmenaquinol + S-Adenosyl-L-methionine <=> Menaquinol + S-Adenosyl-L-homocysteine (R09736, EC 2.1.1.163). Catalysed by demethylmenaquinone methyltransferase / 2-methoxy-6-polyprenyl-1,4-benzoquinol methylase: EAV92_09180.
- 4-Hydroxybenzoate + all-trans-Polyprenyl diphosphate <=> 4-Hydroxy-3-polyprenylbenzoate. all-trans-Polyprenyl diphosphate + 4-Hydroxybenzoate <=> 4-Hydroxy-3-polyprenylbenzoate + Diphosphate (R05000, EC 2.5.1.39). Catalysed by 4-hydroxybenzoate polyprenyltransferase: EAV92_09175.
- 4-Hydroxy-3-polyprenylbenzoate <=> 2-Polyprenylphenol. 2-Polyprenylphenol + CO2 <=> 4-Hydroxy-3-polyprenylbenzoate (R04985, EC 4.1.1.98). Catalysed by flavin prenyltransferase: EAV92_09170.
- 2-Methoxy-6-all-trans-polyprenyl-1,4-benzoquinol <=> 5-Methoxy-2-methyl-3-(all-trans-polyprenyl)benzene-1,4-diol. S-Adenosyl-L-methionine + 2-Methoxy-6-all-trans-polyprenyl-1,4-benzoquinol <=> S-Adenosyl-L-homocysteine + 5-Methoxy-2-methyl-3-(all-trans-polyprenyl)benzene-1,4-diol (R09737, EC 2.1.1.201). Catalysed by demethylmenaquinone methyltransferase / 2-methoxy-6-polyprenyl-1,4-benzoquinol methylase: EAV92_09180.
- Xylitol <=> D-Xylulose. Xylitol + NAD+ <=> D-Xylulose + NADH + H+ (R01896, EC 1.1.1.14). Catalysed by L-iditol 2-dehydrogenase: EAV92_07100.
- D-Xylulose <=> D-Xylulose 5-phosphate. ATP + D-Xylulose <=> ADP + D-Xylulose 5-phosphate (R01639, EC 2.7.1.17). Catalysed by xylulokinase: EAV92_06170, xylB (EAV92_23680).
- N-Succinyl-2-L-amino-6-oxoheptanedioate <=> N-Succinyl-LL-2,6-diaminoheptanedioate. N-Succinyl-LL-2,6-diaminoheptanedioate + 2-Oxoglutarate <=> N-Succinyl-2-L-amino-6-oxoheptanedioate + L-Glutamate (R04475, EC 2.6.1.17). Catalysed by acetylornithine/N-succinyldiaminopimelate aminotransferase: EAV92_17060.
- Cob(II)yrinate a,c diamide <=> Adenosyl cobyrinate a,c diamide. 2 ATP + 2 Cob(II)yrinate a,c diamide + [Reduced NADPH---hemoprotein reductase] <=> 2 Triphosphate + 2 Adenosyl cobyrinate a,c diamide + [Oxidized NADPH---hemoprotein reductase] (R12184, EC 2.5.1.17). Catalysed by cob(I)alamin adenosyltransferase: EAV92_13985.
- (3S)-3-Hydroxyadipyl-CoA <=> 3-Oxoadipyl-CoA. (3S)-3-Hydroxyadipyl-CoA + NAD+ <=> 3-Oxoadipyl-CoA + NADH + H+ (R06941, EC 1.1.1.157). Catalysed by 3-hydroxybutyryl-CoA dehydrogenase: EAV92_08930.
- 3-Oxoadipyl-CoA <=> Succinyl-CoA. Succinyl-CoA + Acetyl-CoA <=> CoA + 3-Oxoadipyl-CoA (R00829, EC 2.3.1.16). Catalysed by acetyl-CoA acyltransferase: EAV92_15780, EAV92_22545.
- L-Formylkynurenine <=> L-Kynurenine. L-Formylkynurenine + H2O <=> Formate + L-Kynurenine (R01959, EC 3.5.1.9). Catalysed by arylformamidase: EAV92_01105.
- L-Leucine <=> 4-Methyl-2-oxopentanoate. L-Leucine + 2-Oxoglutarate <=> 4-Methyl-2-oxopentanoate + L-Glutamate (R01090, EC 2.6.1.42). Catalysed by branched-chain amino acid aminotransferase: ilvE.
- 4-Methyl-2-oxopentanoate + Thiamin diphosphate <=> 3-Methyl-1-hydroxybutyl-ThPP + CO2 (R07601, EC 1.2.4.4). Catalysed by 2-oxoisovalerate dehydrogenase E1 component subunit alpha: EAV92_09655; 2-oxoisovalerate dehydrogenase E1 component subunit beta: EAV92_09650.
- 3-Methyl-1-hydroxybutyl-ThPP + Enzyme N6-(lipoyl)lysine <=> [Dihydrolipoyllysine-residue (2-methylpropanoyl)transferase] S-(3-methylbutanoyl)dihydrolipoyllysine + Thiamin diphosphate (R07602, EC 1.2.4.4). Catalysed by 2-oxoisovalerate dehydrogenase E1 component subunit alpha: EAV92_09655; 2-oxoisovalerate dehydrogenase E1 component subunit beta: EAV92_09650.
- [Dihydrolipoyllysine-residue (2-methylpropanoyl)transferase] S-(3-methylbutanoyl)dihydrolipoyllysine <=> 3-Methylbutanoyl-CoA + Enzyme N6-(dihydrolipoyl)lysine. 3-Methylbutanoyl-CoA + Enzyme N6-(dihydrolipoyl)lysine <=> CoA + [Dihydrolipoyllysine-residue (2-methylpropanoyl)transferase] S-(3-methylbutanoyl)dihydrolipoyllysine (R04097, EC 2.3.1.168). Catalysed by 2-oxoisovalerate dehydrogenase E2 component (dihydrolipoyl transacylase): EAV92_09645.
- N-Acetyl-L-citrulline <=> L-Citrulline. N-Acetyl-L-citrulline + H2O <=> Acetate + L-Citrulline (R09107, EC 3.5.1.16). Catalysed by acetylornithine deacetylase: EAV92_13065.
- Anthraniloyl-CoA <=> 2-Methylquinolin-4-ol. Anthraniloyl-CoA + 2 Malonyl-CoA <=> 2-Methylquinolin-4-ol + 3 CO2 + 3 CoA (R12049, EC 2.3.1.-). Catalysed by acyl carrier protein: EAV92_04825.
- Indoleglycerol phosphate <=> Indole. Indoleglycerol phosphate <=> Indole + D-Glyceraldehyde 3-phosphate (R02340, EC 4.2.1.20). Catalysed by tryptophan synthase alpha chain: EAV92_09105; tryptophan synthase beta chain: trpB.
- L-2-Amino-6-oxoheptanedioate <=> meso-2,6-Diaminoheptanedioate. meso-2,6-Diaminoheptanedioate + NADP+ + H2O <=> L-2-Amino-6-oxoheptanedioate + Ammonia + NADPH + H+ (R02755, EC 1.4.1.16). Catalysed by diaminopimelate dehydrogenase: EAV92_07185.
- Acetate <=> Acetyl-CoA. ATP + Acetate + CoA <=> AMP + Diphosphate + Acetyl-CoA (R00235, EC 6.2.1.1). Catalysed by acetyl-CoA synthetase: acsA (EAV92_04370).
- 2-Amino-3-carboxymuconate semialdehyde <=> 2-Aminomuconate semialdehyde. 2-Amino-3-carboxymuconate semialdehyde <=> 2-Aminomuconate semialdehyde + CO2 (R04323, EC 4.1.1.45). Catalysed by aminocarboxymuconate-semialdehyde decarboxylase: EAV92_02620.
- 2-Aminomuconate semialdehyde <=> 2-Aminomuconate. 2-Aminomuconate semialdehyde + NAD+ + H2O <=> 2-Aminomuconate + H+ + NADH (R03889, EC 1.2.1.32). Catalysed by aminomuconate-semialdehyde/2-hydroxymuconate-6-semialdehyde dehydrogenase: EAV92_02590.
- 5,10-Methylenetetrahydrofolate <=> 5-Methyltetrahydrofolate. 5-Methyltetrahydrofolate + NAD+ <=> 5,10-Methylenetetrahydrofolate + NADH + H+ (R07168, EC 1.5.1.54). Catalysed by methionine synthase / methylenetetrahydrofolate reductase (NADH): EAV92_04550.
- 2-Oxo-3-hydroxy-4-phosphobutanoate <=> O-Phospho-4-hydroxy-L-threonine. O-Phospho-4-hydroxy-L-threonine + 2-Oxoglutarate <=> 2-Oxo-3-hydroxy-4-phosphobutanoate + L-Glutamate (R05085, EC 2.6.1.52). Catalysed by phosphoserine aminotransferase: serC.
- D-Galactonate <=> 2-Dehydro-3-deoxy-D-galactonate. D-Galactonate <=> 2-Dehydro-3-deoxy-D-galactonate + H2O (R03033, EC 4.2.1.6). Catalysed by galactonate dehydratase: EAV92_02305.
- O-Phospho-L-serine <=> N-[(2S)-2-Amino-2-carboxyethyl]-L-glutamate. O-Phospho-L-serine + L-Glutamate <=> N-[(2S)-2-Amino-2-carboxyethyl]-L-glutamate + Orthophosphate (R11705, EC 2.5.1.140). Catalysed by N-(2-amino-2-carboxyethyl)-L-glutamate synthase: sbnA (EAV92_22105).
- Thiamin monophosphate <=> Thiamine. Thiamin monophosphate + H2O <=> Thiamine + Orthophosphate (R02135, EC 3.1.3.100). Catalysed by ribosome biogenesis GTPase / thiamine phosphate phosphatase: rsgA (EAV92_04610), rsgA (EAV92_13605).
- Thiamine <=> Thiamin diphosphate. ATP + Thiamine <=> AMP + Thiamin diphosphate (R00619, EC 2.7.6.2). Catalysed by thiamine pyrophosphokinase: EAV92_08365.
- UDP-N-acetyl-alpha-D-glucosamine <=> UDP-2-acetamido-2,6-dideoxy-beta-L-arabino-hexos-4-ulose. UDP-N-acetyl-alpha-D-glucosamine <=> UDP-2-acetamido-2,6-dideoxy-beta-L-arabino-hexos-4-ulose + H2O (R09697, EC 4.2.1.115). Catalysed by UDP-N-acetylglucosamine 4,6-dehydratase: pseB (EAV92_15280).
- L-Threonine <=> 2-Oxobutanoate. L-Threonine <=> 2-Oxobutanoate + Ammonia (R00996, EC 4.3.1.19). Catalysed by threonine dehydratase: ilvA.
- (Gal)1 (GlcNAc)2 (S)1 <=> (Gal)1 (GlcNAc)1 (S)1. G13074 + H2O <=> G01391 + N-Acetyl-D-glucosamine (R07809, EC 3.2.1.52). Catalysed by hexosaminidase: EAV92_06240.
- (Gal)1 (GlcNAc)2 (S)2 <=> (Gal)1 (GlcNAc)1 (S)1. G13073 + H2O <=> G01391 + N-Acetyl-D-glucosamine 6-sulfate (R07810, EC 3.2.1.52). Catalysed by hexosaminidase: EAV92_06240.
- S-Adenosyl-L-homocysteine <=> S-Ribosyl-L-homocysteine. S-Adenosyl-L-homocysteine + H2O <=> S-Ribosyl-L-homocysteine + Adenine (R00194, EC 3.2.2.9). Catalysed by adenosylhomocysteine nucleosidase: EAV92_04355.
- 7,8-Dihydroneopterin 3'-triphosphate <=> 6-Pyruvoyltetrahydropterin. 7,8-Dihydroneopterin 3'-triphosphate <=> 6-Pyruvoyltetrahydropterin + Triphosphate (R04286, EC 4.2.3.12). Catalysed by 6-pyruvoyltetrahydropterin/6-carboxytetrahydropterin synthase: queD.
- Ammonia <=> L-Glutamine. ATP + L-Glutamate + Ammonia <=> ADP + Orthophosphate + L-Glutamine (R00253, EC 6.3.1.2). Catalysed by glutamine synthetase: glnA (EAV92_08500), glnA (EAV92_13820).
- UDP-2,4-bis(acetamido)-2,4,6-trideoxy-beta-L-altropyranose <=> 2,4-Bis(acetamido)-2,4,6-trideoxy-beta-L-altropyranose. UDP-2,4-bis(acetamido)-2,4,6-trideoxy-beta-L-altropyranose + H2O <=> 2,4-Bis(acetamido)-2,4,6-trideoxy-beta-L-altropyranose + UDP (R09834, EC 3.6.1.57). Catalysed by UDP-2,4-diacetamido-2,4,6-trideoxy-beta-L-altropyranose hydrolase: pseG (EAV92_15270).
- Phosphoenolpyruvate <=> (2R)-O-Phospho-3-sulfolactate. (2R)-O-Phospho-3-sulfolactate <=> Sulfite + Phosphoenolpyruvate (R07476, EC 4.4.1.19). Catalysed by phosphosulfolactate synthase: EAV92_09850.
- (2R)-3-Sulfolactate <=> 3-Sulfopyruvate. (2R)-3-Sulfolactate + NAD+ <=> 3-Sulfopyruvate + NADH + H+ (R07136, EC 1.1.1.37). Catalysed by malate dehydrogenase: mdh.
- L-Arginine <=> L-Ornithine + Urea. L-Arginine + H2O <=> L-Ornithine + Urea (R00551, EC 3.5.3.1). Catalysed by arginase: EAV92_15850, rocF (EAV92_15865).
- D-Mannonate <=> 2-Dehydro-3-deoxy-D-gluconate. D-Mannonate <=> 2-Dehydro-3-deoxy-D-gluconate + H2O (R05606, EC 4.2.1.8). Catalysed by mannonate dehydratase: uxuA (EAV92_23410).
- Sedoheptulose 7-phosphate <=> D-glycero-beta-D-manno-Heptose 7-phosphate (R05645, EC 5.3.1.28). Catalysed by D-sedoheptulose 7-phosphate isomerase: EAV92_06205.
- O-Phospho-L-homoserine <=> L-Threonine. O-Phospho-L-homoserine + H2O <=> L-Threonine + Orthophosphate (R01466, EC 4.2.3.1). Catalysed by threonine synthase: EAV92_10750.
- 3,4-Dihydroxyphenylacetate <=> 2-Hydroxy-5-carboxymethylmuconate semialdehyde. 3,4-Dihydroxyphenylacetate + Oxygen <=> 2-Hydroxy-5-carboxymethylmuconate semialdehyde (R03303, EC 1.13.11.15). Catalysed by 3,4-dihydroxyphenylacetate 2,3-dioxygenase: EAV92_02585.
- L-Ribulose 5-phosphate <=> D-Xylulose 5-phosphate (R05850, EC 5.1.3.4). Catalysed by L-ribulose-5-phosphate 4-epimerase: EAV92_02700.
- Acetoacetate <=> (R)-3-Hydroxybutanoate. (R)-3-Hydroxybutanoate + NAD+ <=> Acetoacetate + NADH + H+ (R01361, EC 1.1.1.30). Catalysed by 3-hydroxybutyrate dehydrogenase: EAV92_11130.
- (Z)-3-Ureidoacrylate peracid <=> (Z)-3-Peroxyaminoacrylate. (Z)-3-Ureidoacrylate peracid + H2O <=> (Z)-3-Peroxyaminoacrylate + Carbamate (R09947, EC 3.5.1.110). Catalysed by ureidoacrylate peracid hydrolase: EAV92_23070.
- CDP-3,6-dideoxy-D-glucose <=> CDP-3,6-dideoxy-D-mannose (R04266, EC 5.1.3.10). Catalysed by CDP-paratose 2-epimerase: EAV92_06975.
- Decaprenol phosphate + UDP-N-acetyl-D-glucosamine <=> GlcNAc-pyrophosphoryldecaprenol. UDP-N-acetyl-D-glucosamine + Decaprenol phosphate <=> UMP + GlcNAc-pyrophosphoryldecaprenol (R12075, EC 2.7.8.35). Catalysed by UDP-GlcNAc:undecaprenyl-phosphate/decaprenyl-phosphate GlcNAc-1-phosphate transferase: EAV92_17385.
- S-Adenosyl-L-homocysteine <=> L-Homocysteine. S-Adenosyl-L-homocysteine + H2O <=> Adenosine + L-Homocysteine (R00192, EC 3.13.2.1). Catalysed by adenosylhomocysteinase: EAV92_03925.
- 1D-myo-Inositol 3-phosphate <=> myo-Inositol. 1D-myo-Inositol 3-phosphate + H2O <=> myo-Inositol + Orthophosphate (R01187, EC 3.1.3.25). Catalysed by myo-inositol-1(or 4)-monophosphatase: EAV92_23935.
- L-Arginine <=> Agmatine. L-Arginine <=> Agmatine + CO2 (R00566, EC 4.1.1.19). Catalysed by arginine decarboxylase: EAV92_04260.
- UDP-alpha-D-galactose <=> UDP-glucose. UDP-glucose <=> UDP-alpha-D-galactose (R00291, EC 5.1.3.2). Catalysed by UDP-glucose 4-epimerase: galE (EAV92_00720), EAV92_01525, EAV92_17310.
- 1-Acyl-sn-glycerol 3-phosphate <=> Phosphatidate. Phosphatidate + CoA <=> 1-Acyl-sn-glycerol 3-phosphate + Acyl-CoA (R02241, EC 2.3.1.51). Catalysed by 1-acyl-sn-glycerol-3-phosphate acyltransferase: EAV92_09320.
- Sedoheptulose 7-phosphate <=> D-glycero-alpha-D-manno-Heptose 7-phosphate (R09769, EC 5.3.1.28). Catalysed by D-sedoheptulose 7-phosphate isomerase: EAV92_06205.
- 1,6-Anhydro-N-acetyl-beta-muramate <=> N-Acetylmuramic acid 6-phosphate. ATP + 1,6-Anhydro-N-acetyl-beta-muramate + H2O <=> ADP + N-Acetylmuramic acid 6-phosphate (R12755, EC 2.7.1.170). Catalysed by anhydro-N-acetylmuramic acid kinase: EAV92_08665.

Name of this pathway: Metabolic pathways - Cohnella candida
KEGG pathway coh01100
